De Novo Triacylglycerol Biosynthesis TG(16:0/22:1(13Z)/20:4(8Z,11Z,14Z,17Z)) (SMP0017921, PW018796)

Organism: Homo sapiens
Category: Metabolite Pathway / Metabolic

Summary
A triglyceride (TG, triacylglycerol, TAG, or triacylglyceride) is an ester derived from glycerol and three fatty acids. Triglycerides are the main constituents of body fat in humans and other animals, as well as vegetable fat. They are also present in the blood to enable the bidirectional transference of adipose fat and blood glucose from the liver, and are a major component of human skin oils. (Wikipedia) De novo biosynthesis of triglycerides is also known as the phosphatidic acid pathway, and it is mainly associated with the liver and adipose tissue. All membrane-localized enzymes are coloured dark green in the image. First, dihydroxyacetone phosphate (or glycerone phosphate) from glycolysis is used by the cytosolic enzyme glycerol-3-phosphate dehydrogenase [NAD(+)] to synthesize sn-glycerol 3-phosphate. Second, the mitochondrial outer membrane enzyme glycerol-3-phosphate acyltransferase esterifies an acyl-group to the sn-1 position of sn-glycerol 3-phosphate to form 1-acyl-sn-glycerol 3-phosphate (lysophosphatidic acid or LPA). The next three steps are localized to the endoplasmic reticulum membrane. The enzyme 1-acyl-sn-glycerol-3-phosphate acyltransferase converts LPA into phosphatidic acid (1,2-diacyl-sn-glycerol 3-phosphate) by esterifying an acyl-group to the sn-2 position of the glycerol backbone. Next, magnesium-dependent phosphatidate phosphatase catalyzes the conversion of phosphatidic acid into diacylglycerol. Last, the enzyme diacylglycerol O-acyltransferase synthesizes triacylglycerol from diacylglycerol and a fatty acyl-CoA.

Proteins
Glycerol-3-phosphate acyltransferase 1, mitochondrial (GPAM, Q9HCL2); Glycerol-3-phosphate dehydrogenase [NAD(+)], cytoplasmic (GPD1, P21695); 1-acyl-sn-glycerol-3-phosphate acyltransferase alpha (AGPAT1, Q99943); Diacylglycerol O-acyltransferase 1 (DGAT1, O75907); Phosphatidate phosphatase LPIN1 (LPIN1, Q14693)

Metabolites
Coenzyme A; DG(16:0/22:1(13Z)/0:0); Dihydroxyacetone phosphate; Eicosatetraenoyl-CoA; Erucoyl-CoA; Glycerol 3-phosphate; Hydrogen Ion; LPA(16:0/0:0); NAD; NADH; PA(16:0/22:1(13Z)); Palmityl-CoA; Phosphate; TG(16:0/22:1(13Z)/20:4(8Z,11Z,14Z,17Z)); Water

Reactions and transport
1. NADH + Dihydroxyacetone phosphate + Hydrogen Ion => NAD + Glycerol 3-phosphate; catalysed by Glycerol-3-phosphate dehydrogenase [NAD(+)], cytoplasmic (GPD1)
2. Palmityl-CoA + Glycerol 3-phosphate => Coenzyme A + LPA(16:0/0:0); catalysed by Glycerol-3-phosphate acyltransferase 1, mitochondrial (GPAM)
3. LPA(16:0/0:0) + Erucoyl-CoA => Coenzyme A + PA(16:0/22:1(13Z)); catalysed by 1-acyl-sn-glycerol-3-phosphate acyltransferase alpha (AGPAT1)
4. Water + PA(16:0/22:1(13Z)) => DG(16:0/22:1(13Z)/0:0) + Phosphate; catalysed by Phosphatidate phosphatase LPIN1 (LPIN1)
5. DG(16:0/22:1(13Z)/0:0) + Eicosatetraenoyl-CoA => Coenzyme A + TG(16:0/22:1(13Z)/20:4(8Z,11Z,14Z,17Z)); catalysed by Diacylglycerol O-acyltransferase 1 (DGAT1)

Linked pathways
Glycolysis via Dihydroxyacetone phosphate

References
PMID 18238778, PMID 21873652, PMID 16214399, PMID 8944226, PMID 24549054, PMID 7772607, PMID 14702039, PMID 17974005